One subsystem of AGORA2 Streptococcus pneumoniae 2080913, a genome-scale metabolic model of Streptococcus pneumoniae 2080913, version 2.01: 3 reactions.

reaction | equation | compartment | EC | gene rule | PMID
beta-glucuronidase, hyaluronan degradation | H2O + hyaluronan → D-glucuronate + hyaluronan degradation product 1 | extracellular space | 3.2.1.31 | - | -
beta-N-acetylhexosaminidase, hyaluronan degradation | H2O + hyaluronan degradation product 1 → N-acetyl-D-glucosamine + hyaluronan biosynthesis, precursor 1 | extracellular space | 3.2.1.52 | - | -
beta-glucuronidase, hyaluronan degradation | 2 H2O + hyaluronan biosynthesis, precursor 1 → N-acetyl-D-glucosamine + D-glucuronate | extracellular space | 3.2.1.31 | - | -

Subsystem: Hyaluronan metabolism